One subsystem of GCA_000297775.1 (dienerlab/2026_strain_course), a genome-scale metabolic model of an organism or community that the file does not name: 14 reactions and 7 genes.

1. 2-phospho-D-glycerate hydro-lyase (phosphoenolpyruvate-forming), EC 4.2.1.11
   2-Phospho-D-glycerate <=> H2O + Phosphoenolpyruvate  (cytosol)
   Genes: JH815517_1_87
   KEGG R00658; MetaNetX MNXR97932

2. D-glucose-6-phosphate aldose-ketose-isomerase, EC 5.3.1.9
   D-glucose-6-phosphate <=> D-fructose-6-phosphate  (cytosol)
   Genes: JH815514_1_108
   KEGG R00771; MetaNetX MNXR106678

3. beta-D-Glucose 6-phosphate ketol-isomerase, EC 5.3.1.9
   beta-D-Glucose 6-phosphate <=> D-fructose-6-phosphate  (cytosol)
   Genes: JH815514_1_108

4. D-fructose-1,6-bisphosphate D-glyceraldehyde-3-phosphate-lyase (glycerone-phosphate-forming), EC 4.1.2.13
   D-fructose-1,6-bisphosphate <=> Glycerone-phosphate + Glyceraldehyde3-phosphate  (cytosol)
   Genes: JH815522_1_25
   KEGG R01068; MetaNetX MNXR99459

5. D-glyceraldehyde-3-phosphate aldose-ketose-isomerase, EC 5.3.1.1
   Glyceraldehyde3-phosphate <=> Glycerone-phosphate  (cytosol)
   Genes: JH815513_1_271
   KEGG R01015; MetaNetX MNXR104918

6. Sedoheptulose 1,7-bisphosphate D-glyceraldehyde-3-phosphate-lyase, EC 4.1.2.13
   Sedoheptulose 1,7-bisphosphate <=> Glycerone-phosphate + D-Erythrose4-phosphate  (cytosol)
   Genes: JH815522_1_25
   KEGG R01829; MetaNetX MNXR99461

7. D-Fructose 1-phosphate D-glyceraldehyde-3-phosphate-lyase, EC 4.1.2.13
   D-fructose-1-phosphate <=> Glycerone-phosphate + D-Glyceraldehyde  (cytosol)
   Genes: JH815522_1_25
   KEGG R02568; MetaNetX MNXR99460

8. beta-D-fructose-1,6-bisphosphate D-glyceraldehyde-3-phosphate-lyase (glycerone-phosphate-forming), EC 4.1.2.13
   1,6-di-O-phosphonato-beta-D-fructofuranose <=> Glycerone-phosphate + Glyceraldehyde3-phosphate  (cytosol)
   Genes: JH815522_1_25

9. D-Glyceraldehyde-3-phosphate:NAD+ oxidoreductase(phosphorylating), EC 1.2.1.12
   Phosphate + NAD + Glyceraldehyde3-phosphate <=> H+ + NADH + 1,3-Bisphospho-D-glycerate  (cytosol)
   Genes: JH815518_1_97
   KEGG R01061; MetaNetX MNXR100040

10. ATP:3-phospho-D-glycerate 1-phosphotransferase, EC 2.7.2.3
   ATP + 3-Phosphoglycerate <=> ADP + 1,3-Bisphospho-D-glycerate  (cytosol)
   Genes: JH815518_1_98
   KEGG R01512; MetaNetX MNXR102538

11. 2-Phospho-D-glycerate 2,3-phosphomutase, EC 5.4.2.12
   2-Phospho-D-glycerate <=> 3-Phosphoglycerate  (cytosol)
   Genes: JH815516_1_181
   KEGG R01518; MetaNetX MNXR102547

12. alpha-D-Glucose 6-phosphate ketol-isomerase, EC 5.3.1.9
   D-glucose-6-phosphate <=> beta-D-Glucose 6-phosphate  (cytosol)
   Genes: JH815514_1_108

13. 3-Phospho-D-erythronate hydro-lyase, EC 4.2.1.11
   3-Phospho-D-erythronate <=> H2O + Phosphoenol-4-deoxy-3-tetrulosonate  (cytosol)
   Genes: JH815517_1_87
   KEGG R04206; MetaNetX MNXR108733

14. alpha-D-Glucose 6-phosphate ketol-isomerase, EC 5.3.1.9
   6-O-phosphonato-alpha-D-glucopyranose <=> 6-O-phosphonato-beta-D-fructofuranose  (cytosol)
   Genes: JH815514_1_108

Subsystem: glycolysis III (from glucose)